(lab-llac1363)-(Lactococcus_lactis_MG1363).seqplus (SystemsBioinformatics/cbmpy-metadraft): GENE ASSOCIATION: llmg 0762PROTEIN CLASS: 2.7.1.48PROTEIN ASSOCIATION: Udk
Organism: an organism or community that the file does not name
3 reactions and 1 gene.

1. uridine kinase ITPUridine, EC 2.7.1.48
   Uridine + ITP -> H + UMP + IDP  (cytosol)
   Genes: LLMG_RS03940

2. uridine kinase ATPUridine, EC 2.7.1.213, 2.7.1.48
   Uridine + ATP -> ADP + H + UMP  (cytosol)
   Genes: LLMG_RS03940

3. uridine kinase GTPUridine, EC 2.7.1.48
   Uridine + GTP -> H + UMP + GDP  (cytosol)
   Genes: LLMG_RS03940